One subsystem of AGORA2 Klebsiella pneumoniae ATCC 25955, a genome-scale metabolic model of Klebsiella pneumoniae ATCC 25955, version 2.01: 36 reactions and 56 genes.
Reactions are grouped by the subsystem they have in other AGORA2 strains.

1. 2-Hydroxy-3-keto-5-methylthiopentenyl-1-phosphate isomerase, EC 5.3.2.5
   2-Hydroxy-3-keto-5-methylthiopentenyl-1-phosphate => 2,3-diketo-5-methylthio-1-phosphopentane  (cytoplasm)
   Genes: K685_RS0118190

2. Acireductone Synthase (Homo Sapiens)
   2,3-diketo-5-methylthio-1-phosphopentane + Water => 1,2-Dihydroxy-5-(Methylthio)Pent-1-En-3-One + proton + hydrogenphosphate  (cytoplasm)
   Genes: K685_RS0118190

3. Acireductone Dixoygenase 1 (Homo Sapiens)
   1,2-Dihydroxy-5-(Methylthio)Pent-1-En-3-One + O2 => 2-keto-4-methylthiobutyrate + Formate + proton  (cytoplasm)
   Genes: K685_RS0118185 or WP_002894357.1

4. 2-keto-4-methylthiobutyrate transamination, EC 2.6.1.5, 2.6.1.57
   2-keto-4-methylthiobutyrate + L-glutamate => 2-Oxoglutarate + L-methionine  (cytoplasm)
   Genes: K685_RS0118195

5. Cysteine Transaminase, EC 2.6.1.1, 2.6.1.3
   2-Oxoglutarate + L-cysteine <=> L-glutamate + 3-mercaptopyruvate  (cytoplasm)
   Genes: WP_002883310.1

6. 3-Mercaptopyruvate:Cyanide Sulfurtransferase, EC 2.8.1.2
   3-mercaptopyruvate + Sulfite => Pyruvate + thiosulfate(2-)  (cytoplasm)
   Genes: K685_RS0118990 or WP_002895580.1

7. 3-sulfolactate bisulfite-lyase
   3-Sulfolactate <=> proton + Pyruvate + Sulfite  (cytoplasm)
   Genes: WP_002907764.1 or K685_RS0121585 or K685_RS0100790

8. cysteine synthase (Thiosulfate), EC 2.5.1.47
   O-Acetyl-L-serine + Reduced thioredoxin + thiosulfate(2-) <=> Acetate + L-cysteine + proton + Sulfite + Oxidized thioredoxin  (cytoplasm)
   Genes: WP_004147342.1 or K685_RS0102900

9. Cysteine Desulfhydrase, EC 4.4.1.1
   L-cysteine + Water => Hydrogen sulfide + Ammonium + Pyruvate  (cytoplasm)
   Genes: K685_RS0103355 or K685_RS0103445 or WP_004149836.1 or WP_004150915.1

10. cysteine synthase, EC 2.5.1.47
   O-Acetyl-L-serine + Hydrogen sulfide => Acetate + L-cysteine + proton  (cytoplasm)
   Genes: K685_RS0102900 or WP_004147342.1 or WP_004890515.1 or K685_RS0102855

11. O-Acetyl-L-homoserine succinate-lyase (adding cysteine), EC 2.5.1.48
   O-Acetyl-L-homoserine + L-cysteine => Acetate + L-cystathionine + proton  (cytoplasm)
   Genes: WP_004150388.1 or K685_RS0111030

12. Cystathionine G-Lyase, EC 4.4.1.1
   L-cystathionine + Water => 2-Oxobutanoate + L-cysteine + Ammonium  (cytoplasm)
   Genes: K685_RS0103355

13. O-succinylhomoserine lyase (elimination), reversible, EC 4.2.99.9
   Water + O-Succinyl-L-homoserine <=> 2-Oxobutanoate + proton + Ammonium + Succinate  (cytoplasm)
   Genes: K685_RS0111030 or WP_004150388.1

14. O-succinylhomoserine lyase reversible, EC 4.2.99.9
   L-cysteine + O-Succinyl-L-homoserine <=> L-cystathionine + proton + Succinate  (cytoplasm)
   Genes: WP_004150388.1 or K685_RS0111030

15. cystathionine b-lyase, EC 4.4.1.8
   L-cystathionine + Water => L-homocysteine + Ammonium + Pyruvate  (cytoplasm)
   Genes: K685_RS0103445 or WP_004149836.1 or WP_004150915.1

16. Adenosylhomocysteinase, EC 3.3.1.1
   S-Adenosyl-L-homocysteine + Water <=> Adenosine + L-homocysteine  (cytoplasm)
   Genes: K685_RS0116460 or WP_004200363.1 or WP_004214561.1 or WP_004210873.1 or WP_004178723.1 or K685_RS0121340

17. Cystathionine Beta-Synthase, EC 4.2.1.22
   L-homocysteine + L-serine => L-cystathionine + Water  (cytoplasm)
   Genes: WP_004150913.1 or K685_RS0103350 or K685_RS0103350 or WP_004150913.1

18. homocysteine S-methyltransferase, EC 2.1.1.10
   S-Adenosyl-L-methionine + L-homocysteine => S-Adenosyl-L-homocysteine + proton + L-methionine  (cytoplasm)
   Genes: K685_RS0121380 or WP_004144601.1

19. Methyltransferase, EC 2.1.1.-
   5 Methyltetrahydropteroyltri L glutamate + S-Adenosyl-L-homocysteine + proton <=> S-Adenosyl-L-methionine + Tetrahydropteroyltri L glutamate  (cytoplasm)
   Genes: WP_002909005.1 or WP_021441000.1 or K685_RS0124555 or K685_RS0108950

20. S-adenosyl-L-methionine:(S)-coclaurine-N-methyltransferase
   S-Adenosyl-L-methionine + (S)-Coclaurine <=> S-Adenosyl-L-homocysteine + proton + (S)-N-Methylcoclaurine  (cytoplasm)
   Genes: WP_004176221.1 or K685_RS0122905

21. S-adenosylhomocysteine nucleosidase reversible, EC 3.2.2.9
   S-Adenosyl-L-homocysteine + Water <=> Adenine + S-Ribosyl-L-homocysteine  (cytoplasm)
   Genes: K685_RS0105390 and K685_RS0105390

22. S-ribosylhomocysteine cleavage enzyme, EC 4.4.1.21
   S-Ribosyl-L-homocysteine => 4,5-dihydroxy-2,3-pentanedione + L-homocysteine  (cytoplasm)
   Genes: K685_RS0122135 or WP_002914351.1

23. Homocysteine Methyltransferase, EC 2.1.1.10
   L-homocysteine + S-Methyl-L-methionine => proton + 2 L-methionine  (cytoplasm)
   Genes: K685_RS0121380 or WP_004144601.1

24. Methionine Adenosyltransferase, EC 2.5.1.6
   ATP + Water + L-methionine => S-Adenosyl-L-methionine + hydrogenphosphate + Diphosphate  (cytoplasm)
   Genes: K685_RS0110810

25. S-adenosyl-L-methionine:S-adenosyl-L-methionine 3-amino-3-carboxypropyltransferase
   3 S-Adenosyl-L-methionine <=> 3 5-Methylthioadenosine + 4 proton + Nicotianamine  (cytoplasm)
   Genes: K685_RS0102900 or WP_004147342.1

26. methionine g lyase, EC 4.4.1.11
   Water + L-methionine => 2-Oxobutanoate + Methanethiol + Ammonium  (cytoplasm)
   Genes: K685_RS0116715

27. L-methionine methanethiol-lyase
   L-methionine <=> 2-Aminobut-2-enoate + Methanethiol  (cytoplasm)
   Genes: K685_RS0116715

28. L-methionine-S-oxide reductase, reversible, EC 1.8.4.13, 1.8.4.14
   L-Methionine Sulfoxide + Reduced thioredoxin <=> Water + L-methionine + Oxidized thioredoxin  (cytoplasm)
   Genes: K685_RS0112385

29. 5-MethyltetrahydrofolateL-homocysteine S-methyltransferase, EC 2.1.1.13
   5-Methyltetrahydrofolate + L-homocysteine <=> proton + L-methionine + 5,6,7,8-Tetrahydrofolate  (cytoplasm)
   Genes: K685_RS0110380

30. 5 methyltetrahydropteroyltriglutamate homocysteine S methyltransferase, EC 2.1.1.14
   5 Methyltetrahydropteroyltri L glutamate + L-homocysteine => L-methionine + Tetrahydropteroyltri L glutamate  (cytoplasm)
   Genes: K685_RS0108950 or K685_RS0124555 or WP_021441000.1 or WP_002909005.1

31. 3-Mercaptolactate:NAD+ Oxidoreductase, EC 1.1.1.27
   3-Mercaptolactate + Nicotinamide adenine dinucleotide <=> proton + 3-mercaptopyruvate + Nicotinamide adenine dinucleotide - reduced  (cytoplasm)
   Genes: WP_021440097.1 or K685_RS0124605 or K685_RS0125510 or K685_RS0107460 or K685_RS0109650

32. 3-Mercaptopyruvate Sulfurtransferase, EC 2.8.1.2
   hydrogen cyanide + 3-mercaptopyruvate => proton + Pyruvate + thiocyanate  (cytoplasm)
   Genes: WP_002895580.1 or K685_RS0118990

33. homoserine O-succinyltransferase, EC 2.3.1.46
   L-homoserine + Succinyl-CoA => Coenzyme A + O-Succinyl-L-homoserine  (cytoplasm)
   Genes: WP_004146576.1 or K685_RS0110355

34. RE3009C
   Phosphoadenosine phosphosulfate + Reduced thioredoxin => 2 proton + adenosine 3,5-bismonophosphate(4-) + Sulfite + Oxidized thioredoxin  (cytoplasm)
   Genes: (K685_RS0122690 and unknown gene) or WP_002903710.1 or WP_038806828.1

35. Serine acetyltransferase (EC 2.3.1.30)
   Acetyl-CoA + L-serine => O-Acetyl-L-serine + Coenzyme A  (cytoplasm)
   Genes: K685_RS0107470

36. L-Serine Ammonia-Lyase Ec:4.3.1.17
   L-serine => Ammonium + Pyruvate  (cytoplasm)
   Genes: (K685_RS0117185 or K685_RS0122815) and (K685_RS0122815 or K685_RS0117185)

Subsystem: Methionine and cysteine metabolism